Synthesis and degradation of ketone bodies in an organism or community that the file does not name
Subsystem of 1496.5909.PATRIC.KEGGprot.bhi (csbl/cdifficile_diet_interactions), a genome-scale metabolic model of an organism or community that the file does not name. It holds 3 reactions and 2 genes.
The model file names no subsystems; reactions are grouped by the subsystem or pathway that their identifiers have in BiGG, VMH, KEGG or MetaCyc, so a group may be only a fragment of its pathway.
Gene identifiers with a prefix, such as cdf:CD630_26790, appear to be sequence matches in KEGG and can belong to other species.

reaction | equation | compartment | EC | gene rule | PMID
3-Hydroxybutanoate:Nad+ Oxidoreductase, Glyoxysome | (R)-3-Hydroxybutanoate + NAD <-> NADH + H+ + Acetoacetate | cytosol | 1.1.1.30 | cdf:CD630_26790 | -
Hydroxymethylglutaryl Coenzyme A Lyase | HMG-CoA -> Acetyl-CoA + Acetoacetate | cytosol | 4.1.3.4 | cdc:CD196_0747 | -
Acetyl-Coa:Acetoacetyl-Coa C-Acetyltransferase (Thioester-Hydrolysing, Carboxymethyl-Forming) | H2O + Acetyl-CoA + Acetoacetyl-CoA -> CoA + H+ + HMG-CoA | cytosol | 2.3.3.10, 4.1.3.5 | - | -

Genes: cdc:CD196_0747, cdf:CD630_26790